Oxidative Phosphorylation in an organism or community that the file does not name
Subsystem of SRR9275158.asm1 (Gibbons-Lab/2021_microbiome_course_data), a genome-scale metabolic model of an organism or community that the file does not name. It holds 26 reactions and 32 genes.
The model file names no subsystems; reactions are grouped by the subsystem or pathway that their identifiers have in BiGG, VMH, KEGG or MetaCyc, so a group may be only a fragment of its pathway.

1. ATP synthase (four protons for one ATP) (periplasm) (ATPS4rpp), EC 3.6.3.14
   ADP [cytosol] + 4 H+ [periplasm] + Phosphate [cytosol] <=> ATP [cytosol] + H2O [cytosol] + 3 H+ [cytosol]
   Genes: k141_162_84 or (k141_162_83 and k141_162_84 and k141_162_91) or (k141_162_83 and k141_162_84 and k141_162_88 and k141_162_91)

2. Calcium transport via ABC system (CA2abc), EC 3.6.3.8
   ATP [cytosol] + Calcium [extracellular space] + H2O [cytosol] => ADP [cytosol] + Calcium [cytosol] + H+ [cytosol] + Phosphate [cytosol]
   Genes: k141_45_1

3. CYO1b
   2 Ferrocytochrome c C42H53FeN8O6S2 + 0.5 O2 => 2 Ferricytochrome c C42H52FeN8O6S2 + H2O  (cytosol)

4. Cytochrome oxidase bd (ubiquinol-8: 2 protons) (CYTBD)
   2 H+ [cytosol] + 0.5 O2 [cytosol] + Ubiquinol-8 [cytosol] => H2O [cytosol] + 2 H+ [extracellular space] + Ubiquinone-8 [cytosol]
   Genes: k141_60_22 or k141_98_123

5. Cytochrome oxidase bd (ubiquinol-8: 2 protons) (periplasm) (CYTBDpp)
   2 H+ [cytosol] + 0.5 O2 [cytosol] + Ubiquinol-8 [cytosol] => H2O [cytosol] + 2 H+ [periplasm] + Ubiquinone-8 [cytosol]
   Genes: k141_98_123

6. Hydrogenase (ubiquinone-8: 2 protons) (periplasm) (HYD1pp)
   Hydrogen [cytosol] + 2 H+ [cytosol] + Ubiquinone-8 [cytosol] => 2 H+ [periplasm] + Ubiquinol-8 [cytosol]
   Genes: k141_107_14

7. L-Lactate dehydrogenase (ubiquinone) (L_LACD2), EC 1.1.2.3
   L-Lactate + Ubiquinone-8 => Pyruvate + Ubiquinol-8  (cytosol)
   Genes: k141_77_66

8. NADH dehydrogenase (ubiquinone-8 & 3 protons) (periplasm) (NADH16pp), EC 1.6.5.3
   4 H+ [cytosol] + NADH [cytosol] + Ubiquinone-8 [cytosol] => 3 H+ [periplasm] + NAD+ [cytosol] + Ubiquinol-8 [cytosol]
   Genes: (k141_107_10 and k141_107_12 and k141_107_13 and k141_107_14 and k141_107_15 and k141_107_6 and k141_107_8 and k141_107_9) or (k141_107_11 and k141_107_12 and k141_107_13 and k141_107_14 and k141_107_15 and k141_107_6 and k141_107_8 and k141_107_9) or (k141_107_10 and k141_107_11 and k141_107_12 and k141_107_13 and k141_107_14 and k141_107_15 and k141_107_6 and k141_107_8 and k141_107_9)

9. NADH dehydrogenase (demethylmenaquinone-8 & 3 protons) (periplasm) (NADH18pp), EC 1.6.5.3
   2-Demethylmenaquinone 8 [cytosol] + 4 H+ [cytosol] + NADH [cytosol] => 2-Demethylmenaquinol 8 [cytosol] + 3 H+ [periplasm] + NAD+ [cytosol]
   Genes: (k141_107_10 and k141_107_12 and k141_107_13 and k141_107_14 and k141_107_15 and k141_107_6 and k141_107_8 and k141_107_9) or (k141_107_10 and k141_107_11 and k141_107_12 and k141_107_13 and k141_107_14 and k141_107_15 and k141_107_6 and k141_107_8 and k141_107_9)

10. NADH dehydrogenase (ubiquinone-8 ) (NADH5)
   H+ + NADH + Ubiquinone-8 => NAD+ + Ubiquinol-8  (cytosol)
   Genes: k141_107_6 or k141_127_7 or (k141_107_10 and k141_107_11 and k141_107_12 and k141_107_13 and k141_107_14 and k141_107_6 and k141_107_8 and k141_107_9)

11. NADH dehydrogenase (demethylmenaquinone-8 & 0 protons) (NADH9)
   2-Demethylmenaquinone 8 + H+ + NADH => 2-Demethylmenaquinol 8 + NAD+  (cytosol)
   Genes: (k141_107_12 and k141_107_13 and k141_107_14 and k141_107_15 and k141_107_7 and k141_107_8) or (k141_107_10 and k141_107_11 and k141_107_12 and k141_107_13 and k141_107_14 and k141_107_6 and k141_107_8 and k141_107_9)

12. NADPH Quinone Reductase (Ubiquinone-8) (NADPHQR2)
   H+ + NADPH + Ubiquinone-8 => NADP+ + Ubiquinol-8  (cytosol)
   Genes: k141_127_7

13. NAD transhydrogenase (NADTRHD), EC 1.6.1.1, 1.6.1.2, 1.6.1.3
   NAD+ + NADPH => NADH + NADP+  (cytosol)
   Genes: k141_69_35

14. Nitrite Reductase (NADH) (NTRIR2x), EC 1.7.1.15, 1.7.1.4
   5 H+ + 3 NADH + Nitrite => 2 H2O + 3 NAD+ + Ammonium  (cytosol)
   Genes: k141_126_74

15. Polyphosphate kinase (PPK)
   ATP + Phosphate => ADP + Diphosphate  (cytosol)
   Genes: k141_162_94 or k141_88_25

16. Polyphosphate kinase (PPK2)
   ATP + Diphosphate => ADP + Inorganic triphosphate  (cytosol)
   Genes: k141_162_94 or k141_88_25

17. Succinate dehyrdogenase (SUCD4)
   FADH2 + Ubiquinone-8 => FAD + Ubiquinol-8  (cytosol)
   Genes: k141_88_99

18. Succinate dehydrogenase (irreversible) (SUCDi)
   Ubiquinone-8 + Succinate => Fumarate + Ubiquinol-8  (cytosol)
   Genes: k141_157_45

19. NAD(P) transhydrogenase (periplasm) (THD2pp), EC 1.6.1.1
   2 H+ [periplasm] + NADH [cytosol] + NADP+ [cytosol] => 2 H+ [cytosol] + NAD+ [cytosol] + NADPH [cytosol]
   Genes: k141_69_35

20. Thioredoxin reductase (NADPH) (TRDR), EC 1.6.4.5, 1.8.1.9
   H+ + NADPH + Oxidized thioredoxin => NADP+ + Reduced thioredoxin  (cytosol)
   Genes: k141_126_17 or k141_131_18 or k141_144_34 or k141_98_16 or (k141_109_15 and k141_144_34) or (k141_126_17 and k141_144_34) or (k141_144_34 and k141_98_16)

21. Cytochrome oxidase bd (menaquinol-8: 2 protons) (periplasm) (CYTBD2pp)
   2 H+ [cytosol] + Menaquinol 8 [cytosol] + 0.5 O2 [cytosol] => H2O [cytosol] + 2 H+ [periplasm] + Menaquinone 8 [cytosol]
   Genes: k141_98_123 or (k141_60_22 and k141_88_18 and k141_98_123)

22. L-Lactate dehydrogenase (menaquinone) (L_LACD3), EC 1.1.2.3
   L-Lactate + Menaquinone 8 => Menaquinol 8 + Pyruvate  (cytosol)
   Genes: k141_77_66

23. Quinol monooxygenase (menaquinol 8) (QMO3)
   Menaquinol 8 + 2 O2 => 2 H+ + Menaquinone 8 + 2 Superoxide anion  (cytosol)

24. NADH dehydrogenase (menaquinone-8 & 0 protons) (NADH10)
   H+ + Menaquinone 8 + NADH => Menaquinol 8 + NAD+  (cytosol)
   Genes: (k141_107_12 and k141_107_13 and k141_107_14 and k141_107_15 and k141_107_7 and k141_107_8) or (k141_107_10 and k141_107_11 and k141_107_12 and k141_107_13 and k141_107_14 and k141_107_6 and k141_107_8 and k141_107_9)

25. NADH dehydrogenase (menaquinone-8 & 3 protons) (periplasm) (NADH17pp), EC 1.6.5.3
   4 H+ [cytosol] + Menaquinone 8 [cytosol] + NADH [cytosol] => 3 H+ [periplasm] + Menaquinol 8 [cytosol] + NAD+ [cytosol]
   Genes: (k141_107_10 and k141_107_12 and k141_107_13 and k141_107_14 and k141_107_15 and k141_107_6 and k141_107_8 and k141_107_9) or (k141_107_10 and k141_107_11 and k141_107_12 and k141_107_13 and k141_107_14 and k141_107_15 and k141_107_6 and k141_107_8 and k141_107_9)

26. NADPH Quinone Reductase (Menaquinone-8) (NADPHQR3)
   H+ + Menaquinone 8 + NADPH => Menaquinol 8 + NADP+  (cytosol)
   Genes: k141_144_22

Genes: k141_162_84, k141_162_83, k141_162_91, k141_162_88, k141_45_1, k141_60_22, k141_98_123, k141_88_18, k141_107_14, k141_77_66, k141_107_12, k141_107_13, k141_107_15, k141_107_7, k141_107_8, k141_107_10, k141_107_11, k141_107_6, k141_107_9, k141_127_7, k141_144_22, k141_69_35, k141_126_74, k141_162_94, k141_88_25, k141_88_99, k141_157_45, k141_126_17, k141_131_18, k141_144_34, k141_98_16, k141_109_15